Biosynthesis of nucleotide sugars - Desulfomonile tiedjei
KEGG pathway dti01250
Organism: Desulfomonile tiedjei (Prokaryotes > Bacteria > Thermodesulfobacteriota > Desulfomonile)
The steps and any description are KEGG's general ones. This genome's genes are matched to them by orthology.
Class: Pathway map

[UDP-MurNAc biosynthesis, Fru-6P => UDP-MurNAc (module M00995, complete in this genome)]
1. D-Fructose 6-phosphate => D-Glucosamine 6-phosphate. L-Glutamine + D-Fructose 6-phosphate <=> L-Glutamate + D-Glucosamine 6-phosphate (R00768, EC 2.6.1.16). Catalysed by glutamine---fructose-6-phosphate transaminase (isomerizing): Desti_4629.
2. D-Glucosamine 6-phosphate => alpha-D-Glucosamine 1-phosphate. alpha-D-Glucosamine 1-phosphate <=> D-Glucosamine 6-phosphate (R02060, EC 5.4.2.10). Catalysed by phosphoglucosamine mutase: Desti_2554, Desti_4464.
3. alpha-D-Glucosamine 1-phosphate => N-Acetyl-alpha-D-glucosamine 1-phosphate. Acetyl-CoA + alpha-D-Glucosamine 1-phosphate <=> CoA + N-Acetyl-alpha-D-glucosamine 1-phosphate (R05332, EC 2.3.1.157). Catalysed by bifunctional UDP-N-acetylglucosamine pyrophosphorylase / glucosamine-1-phosphate N-acetyltransferase: Desti_4533.
4. N-Acetyl-alpha-D-glucosamine 1-phosphate => UDP-N-acetyl-alpha-D-glucosamine. UTP + N-Acetyl-alpha-D-glucosamine 1-phosphate <=> Diphosphate + UDP-N-acetyl-alpha-D-glucosamine (R00416, EC 2.7.7.23). Catalysed by bifunctional UDP-N-acetylglucosamine pyrophosphorylase / glucosamine-1-phosphate N-acetyltransferase: Desti_4533.
5. UDP-N-acetyl-alpha-D-glucosamine => UDP-N-acetyl-3-(1-carboxyvinyl)-D-glucosamine. Phosphoenolpyruvate + UDP-N-acetyl-alpha-D-glucosamine <=> UDP-N-acetyl-3-(1-carboxyvinyl)-D-glucosamine + Orthophosphate (R00660, EC 2.5.1.7). Catalysed by UDP-N-acetylglucosamine 1-carboxyvinyltransferase: Desti_0385.
6. UDP-N-acetyl-3-(1-carboxyvinyl)-D-glucosamine => UDP-N-acetylmuramate. UDP-N-acetylmuramate + NAD+ <=> UDP-N-acetyl-3-(1-carboxyvinyl)-D-glucosamine + NADH + H+ (R03191, EC 1.3.1.98). Catalysed by UDP-N-acetylmuramate dehydrogenase: Desti_4711. Alternatively: UDP-N-acetylmuramate + NADP+ <=> UDP-N-acetyl-3-(1-carboxyvinyl)-D-glucosamine + NADPH + H+ (R03192, EC 1.3.1.98). Catalysed by UDP-N-acetylmuramate dehydrogenase: Desti_4711.

[ADP-LDmanHep biosynthesis, sedoheptulose-7P => ADP-LDmanHep (module M00064, complete in this genome)]
1. Sedoheptulose 7-phosphate <=> D-glycero-beta-D-manno-Heptose 7-phosphate (R05645, EC 5.3.1.28). Catalysed by D-sedoheptulose 7-phosphate isomerase: Desti_0105, Desti_1622.
2. D-glycero-beta-D-manno-Heptose 7-phosphate => D-glycero-beta-D-manno-Heptose 1,7-bisphosphate. ATP + D-glycero-beta-D-manno-Heptose 7-phosphate <=> ADP + D-glycero-beta-D-manno-Heptose 1,7-bisphosphate (R05646, EC 2.7.1.167). Catalysed by D-beta-D-heptose 7-phosphate kinase / D-beta-D-heptose 1-phosphate adenosyltransferase: Desti_1537.
3. D-glycero-beta-D-manno-Heptose 1,7-bisphosphate => D-glycero-beta-D-manno-Heptose 1-phosphate. D-glycero-beta-D-manno-Heptose 1,7-bisphosphate + H2O <=> D-glycero-beta-D-manno-Heptose 1-phosphate + Orthophosphate (R05647, EC 3.1.3.82). Catalysed by D-glycero-D-manno-heptose 1,7-bisphosphate phosphatase: Desti_3830.
4. D-glycero-beta-D-manno-Heptose 1-phosphate => ADP-D-glycero-beta-D-manno-heptose. ATP + D-glycero-beta-D-manno-Heptose 1-phosphate <=> Diphosphate + ADP-D-glycero-beta-D-manno-heptose (R05644, EC 2.7.7.70). Catalysed by D-beta-D-heptose 7-phosphate kinase / D-beta-D-heptose 1-phosphate adenosyltransferase: Desti_1537.
5. ADP-D-glycero-beta-D-manno-heptose <=> ADP-L-glycero-beta-D-manno-heptose (R05176, EC 5.1.3.20). Catalysed by ADP-L-glycero-D-manno-heptose 6-epimerase: Desti_1673.

[dTDP-L-Rha biosynthesis, Glc-1P => dTDP-L-Rha (module M00793, complete in this genome)]
1. D-Glucose 1-phosphate => dTDP-glucose. dTTP + D-Glucose 1-phosphate <=> Diphosphate + dTDP-glucose (R02328, EC 2.7.7.24). Catalysed by glucose-1-phosphate thymidylyltransferase: Desti_0390, Desti_0471.
2. dTDP-glucose => dTDP-4-oxo-6-deoxy-D-glucose. dTDP-glucose <=> dTDP-4-oxo-6-deoxy-D-glucose + H2O (R06513, EC 4.2.1.46). Catalysed by dTDP-glucose 4,6-dehydratase: Desti_0473.
3. dTDP-4-oxo-6-deoxy-D-glucose <=> dTDP-4-dehydro-beta-L-rhamnose (R06514, EC 5.1.3.13). Catalysed by dTDP-4-dehydrorhamnose 3,5-epimerase: Desti_0472.
4. dTDP-4-dehydro-beta-L-rhamnose => dTDP-L-rhamnose. dTDP-L-rhamnose + NADP+ <=> dTDP-4-dehydro-beta-L-rhamnose + NADPH + H+ (R02777, EC 1.1.1.133). Catalysed by dTDP-4-dehydrorhamnose reductase: Desti_0546.

[GDP-DDmanHep biosynthesis, sedoheptulose-7P => GDP-DDmanHep (module M01028, complete in this genome)]
1. Sedoheptulose 7-phosphate <=> D-glycero-alpha-D-manno-Heptose 7-phosphate (R09769, EC 5.3.1.28). Catalysed by D-sedoheptulose 7-phosphate isomerase: Desti_0105, Desti_1622.
2. D-glycero-alpha-D-manno-Heptose 7-phosphate => D-glycero-alpha-D-manno-Heptose 1,7-bisphosphate. D-glycero-alpha-D-manno-Heptose 7-phosphate + ATP <=> D-glycero-alpha-D-manno-Heptose 1,7-bisphosphate + ADP (R09770, EC 2.7.1.168). Catalysed by D-glycero-alpha-D-manno-heptose-7-phosphate kinase: Desti_0156, Desti_4186.
3. D-glycero-alpha-D-manno-Heptose 1,7-bisphosphate => D-glycero-alpha-D-manno-Heptose 1-phosphate. D-glycero-alpha-D-manno-Heptose 1,7-bisphosphate + H2O <=> D-glycero-alpha-D-manno-Heptose 1-phosphate + Orthophosphate (R09771, EC 3.1.3.83). Catalysed by D-glycero-D-manno-heptose 1,7-bisphosphate phosphatase: Desti_3830.
4. D-glycero-alpha-D-manno-Heptose 1-phosphate => GDP-D-glycero-alpha-D-manno-heptose. D-glycero-alpha-D-manno-Heptose 1-phosphate + GTP <=> GDP-D-glycero-alpha-D-manno-heptose + Diphosphate (R09772, EC 2.7.7.71). Catalysed by D-glycero-alpha-D-manno-heptose 1-phosphate guanylyltransferase: Desti_4668.

[GDP-L-Fuc biosynthesis, GDP-Man => GDP-L-Fuc (module M01016, complete in this genome)]
1. GDP-mannose => GDP-4-dehydro-6-deoxy-D-mannose. GDP-mannose <=> GDP-4-dehydro-6-deoxy-D-mannose + H2O (R00888, EC 4.2.1.47). Catalysed by GDPmannose 4,6-dehydratase: Desti_3620.
2. GDP-4-dehydro-6-deoxy-D-mannose => GDP-L-fucose. GDP-L-fucose + NADP+ <=> GDP-4-dehydro-6-deoxy-D-mannose + NADPH + H+ (R05692, EC 1.1.1.271). Catalysed by GDP-L-fucose synthase: Desti_1716.

[UDP-GlcA/GalA biosynthesis, UDP-Glc => UDP-GlcA => UDP-GalA (module M00999, complete in this genome)]
1. UDP-glucose => UDP-glucuronate. UDP-glucose + H2O + 2 NAD+ <=> UDP-glucuronate + 2 NADH + 2 H+ (R00286, EC 1.1.1.22). Catalysed by UDPglucose 6-dehydrogenase: Desti_0377.
2. UDP-glucuronate <=> UDP-D-galacturonate (R01385, EC 5.1.3.6). Catalysed by UDP-glucuronate 4-epimerase: Desti_2739.

[UDP-Galf biosynthesis, UDP-Glc => UDP-Galf (module M01004, complete in this genome)]
1. UDP-glucose <=> UDP-alpha-D-galactose (R00291, EC 5.1.3.2). Catalysed by UDP-glucose 4-epimerase: Desti_0225, Desti_2740.
2. UDP-alpha-D-galactose <=> UDP-alpha-D-galactofuranose (R00505, EC 5.4.99.9). Catalysed by UDP-galactopyranose mutase: Desti_4102.

[GDP-D-Rha4N biosynthesis, Fru-6P => GDP-D-Rha4N (module M01006, partly present)]
1. D-Fructose 6-phosphate <=> D-Mannose 6-phosphate. Reaction R00772. No gene is listed for this step.
2. D-Mannose 6-phosphate <=> D-Mannose 1-phosphate (R01818, EC 5.4.2.8). Catalysed by phosphomannomutase: Desti_1261.
3. D-Mannose 1-phosphate => GDP-mannose. GTP + D-Mannose 1-phosphate <=> Diphosphate + GDP-mannose (R00885, EC 2.7.7.13). Catalysed by mannose-1-phosphate guanylyltransferase: Desti_1484; mannose-1-phosphate guanylyltransferase: Desti_1263, Desti_3421.
4. GDP-mannose => GDP-4-dehydro-6-deoxy-D-mannose. Reaction R00888 (Desti_3620), as in step 1 of module M01016.
5. GDP-4-dehydro-6-deoxy-D-mannose => GDP-4-amino-4,6-dideoxy-alpha-D-mannose. GDP-4-amino-4,6-dideoxy-alpha-D-mannose + 2-Oxoglutarate <=> GDP-4-dehydro-6-deoxy-D-mannose + L-Glutamate (R10460, EC 2.6.1.102). Catalysed by perosamine synthetase: Desti_4858.

[CMP-KDO biosynthesis, ribulose-5P => CMP-KDO (module M00063, partly present)]
1. D-Ribulose 5-phosphate => D-Arabinose 5-phosphate. D-Arabinose 5-phosphate <=> D-Ribulose 5-phosphate (R01530, EC 5.3.1.13). Catalysed by arabinose-5-phosphate isomerase: Desti_2555.
2. D-Arabinose 5-phosphate => 3-Deoxy-D-manno-octulosonate 8-phosphate. 3-Deoxy-D-manno-octulosonate 8-phosphate + Orthophosphate <=> Phosphoenolpyruvate + D-Arabinose 5-phosphate + H2O (R03254, EC 2.5.1.55). Catalysed by 2-dehydro-3-deoxyphosphooctonate aldolase (KDO 8-P synthase): Desti_5531.
3. 3-Deoxy-D-manno-octulosonate 8-phosphate => 3-Deoxy-D-manno-octulosonate. Reaction R03350. No gene is listed for this step.
4. 3-Deoxy-D-manno-octulosonate => CMP-3-deoxy-D-manno-octulosonate. CTP + 3-Deoxy-D-manno-octulosonate <=> Diphosphate + CMP-3-deoxy-D-manno-octulosonate (R03351, EC 2.7.7.38). Catalysed by 3-deoxy-manno-octulosonate cytidylyltransferase (CMP-KDO synthetase): Desti_2927.

[UDP-Glc biosynthesis, Glc => UDP-Glc (module M00549, partly present)]
1. alpha-D-Glucose => alpha-D-Glucose 6-phosphate. ATP + alpha-D-Glucose <=> ADP + alpha-D-Glucose 6-phosphate (R01786, EC 2.7.1.2). Catalysed by glucokinase: Desti_3187.
2. alpha-D-Glucose 6-phosphate => D-Glucose 1-phosphate. Reaction R00959. No gene is listed for this step.
3. D-Glucose 1-phosphate => UDP-glucose. UTP + D-Glucose 1-phosphate <=> Diphosphate + UDP-glucose (R00289, EC 2.7.7.9). Catalysed by UTP--glucose-1-phosphate uridylyltransferase: Desti_1264.

[UDP-GalNAcA biosynthesis, UDP-GlcNAc => UDP-GalNAcA (module M01036, partly present)]
1. UDP-N-acetyl-alpha-D-glucosamine => UDP-N-acetyl-2-amino-2-deoxy-D-glucuronate. Reaction R00421. No gene is listed for this step.
2. UDP-N-acetyl-2-amino-2-deoxy-D-glucuronate <=> UDP-N-acetyl-D-galactosaminuronic acid (R08706, EC 5.1.3.45). Catalysed by UDP-N-acetylglucosamine/UDP-N-acetyl-alpha-D-glucosaminouronate 4-epimerase: Desti_1226.
3. From the substrate of step 1: UDP-N-acetyl-alpha-D-glucosamine <=> UDP-N-acetyl-D-galactosamine (R00418, EC 5.1.3.7). Catalysed by UDP-N-acetylglucosamine/UDP-N-acetyl-alpha-D-glucosaminouronate 4-epimerase: Desti_1226.
4. UDP-N-acetyl-D-galactosamine => UDP-N-acetyl-D-galactosaminuronic acid. Reaction R06894. No gene is listed for this step.

[Further reactions]
- UDP-N-acetyl-alpha-D-glucosamine => UDP-2-acetamido-2,6-dideoxy-beta-L-arabino-hexos-4-ulose. UDP-N-acetyl-alpha-D-glucosamine <=> UDP-2-acetamido-2,6-dideoxy-beta-L-arabino-hexos-4-ulose + H2O (R09697, EC 4.2.1.115). Catalysed by UDP-N-acetylglucosamine 4,6-dehydratase: Desti_2828.
- CDP-3,6-dideoxy-D-glucose <=> CDP-3,6-dideoxy-D-mannose (R04266, EC 5.1.3.10). Catalysed by CDP-paratose 2-epimerase: Desti_4499.
- UDP-2-acetamido-3-amino-2,3-dideoxy-alpha-D-glucuronate => UDP-2,3-diacetamido-2,3-dideoxy-alpha-D-glucuronate. Acetyl-CoA + UDP-2-acetamido-3-amino-2,3-dideoxy-alpha-D-glucuronate <=> CoA + UDP-2,3-diacetamido-2,3-dideoxy-alpha-D-glucuronate (R10100, EC 2.3.1.201). Catalysed by UDP-2-acetamido-3-amino-2,3-dideoxy-glucuronate N-acetyltransferase: Desti_4299.
- N-Acetylmuramate => N-Acetylmuramic acid alpha-1-phosphate. N-Acetylmuramate + ATP <=> N-Acetylmuramic acid alpha-1-phosphate + ADP (R11024, EC 2.7.1.221). Catalysed by N-acetylmuramate 1-kinase: Desti_1483.
- dTDP-4-oxo-6-deoxy-D-glucose => dTDP-4-amino-4,6-dideoxy-D-galactose. dTDP-4-amino-4,6-dideoxy-D-galactose + 2-Oxoglutarate <=> dTDP-4-oxo-6-deoxy-D-glucose + L-Glutamate (R04438, EC 2.6.1.59). Catalysed by dTDP-4-amino-4,6-dideoxygalactose transaminase: Desti_1084.
- UDP-glucuronate => UDP-D-xylose. UDP-glucuronate <=> UDP-D-xylose + CO2 (R01384, EC 4.1.1.35). Catalysed by UDP-glucuronate decarboxylase: Desti_3648.
- alpha-D-Galactose 1-phosphate => UDP-alpha-D-galactose. UDP-glucose + alpha-D-Galactose 1-phosphate <=> D-Glucose 1-phosphate + UDP-alpha-D-galactose (R00955, EC 2.7.7.12). Catalysed by UDPglucose--hexose-1-phosphate uridylyltransferase: Desti_3523.
- UDP-N-acetyl-alpha-D-glucosamine <=> UDP-N-acetyl-D-mannosamine (R00420, EC 5.1.3.14). Catalysed by UDP-N-acetylglucosamine 2-epimerase (non-hydrolysing): Desti_0952, Desti_0955.
- D-Glucose 1-phosphate => ADP-glucose. ATP + D-Glucose 1-phosphate <=> Diphosphate + ADP-glucose (R00948, EC 2.7.7.27). Catalysed by glucose-1-phosphate adenylyltransferase: Desti_1648.
- dTDP-6-deoxy-beta-L-talose <=> dTDP-L-rhamnose (R10279, EC 5.1.3.25). Catalysed by dTDP-L-rhamnose 4-epimerase: Desti_2390.
- alpha-D-Glucose 6-phosphate <=> D-Fructose 6-phosphate (R13199, EC 5.3.1.9). Catalysed by transaldolase / glucose-6-phosphate isomerase: Desti_2109, Desti_4459.
- N-Acetyl-D-glucosamine => N-Acetyl-alpha-D-glucosamine 1-phosphate. N-Acetyl-D-glucosamine + ATP <=> N-Acetyl-alpha-D-glucosamine 1-phosphate + ADP (R08968, EC 2.7.1.162, 2.7.1.-). Catalysed by N-acetylmuramate 1-kinase: Desti_1483.

[Modules complete in this genome]
- ADP-LDmanHep biosynthesis, sedoheptulose-7P => ADP-LDmanHep (M00064)
- dTDP-L-Rha biosynthesis, Glc-1P => dTDP-L-Rha (M00793)
- UDP-GlcNAc biosynthesis, prokaryotes, Fru-6P => UDP-GlcNAc (M00909)
- UDP-MurNAc biosynthesis, Fru-6P => UDP-MurNAc (M00995)
- GDP-L-Fuc biosynthesis, GDP-Man => GDP-L-Fuc (M01016)
- GDP-DDmanHep biosynthesis, sedoheptulose-7P => GDP-DDmanHep (M01028)
- UDP-GlcA/GalA biosynthesis, UDP-Glc => UDP-GlcA => UDP-GalA (M00999)
- UDP-Galf biosynthesis, UDP-Glc => UDP-Galf (M01004)
